Path2Models BMID000000141770: Methane metabolism
Organism: Thermobispora bispora (strain ATCC 19993 / DSM 43833 / CBS 139.67 / JCM 10125 / NBRC 14880 / R51)
30 reactions and 58 genes.
The model assigns no subsystems; reactions are grouped by the KEGG pathway of their KEGG reaction, so a group may be only a fragment of its pathway. Arrows are two-way because the pipeline did not curate directions.

1. D-fructose-1,6-bisphosphate D-glyceraldehyde-3-phosphate-lyase (glycerone-phosphate-forming), EC 4.1.2.13
   D-fructofuranose 1,6-bisphosphate(4-) <=> D-glyceraldehyde 3-phosphate + glycerone phosphate  (intracellular)
   Genes: Tbis_0178 or MetaCyc_GHSI_184_MONOMER

2. ATP:D-fructose-6-phosphate 1-phosphotransferase, EC 2.7.1.11
   H(+) + D-fructofuranose 1,6-bisphosphate(4-) + ADP <=> ATP + beta-D-fructofuranose 6-phosphate(2-)  (intracellular)
   Genes: Tbis_1326 or Tbis_3072 or MetaCyc_GHSI_1349_MONOMER

3. D-Fructose-1,6-bisphosphate 1-phosphohydrolase, EC 3.1.3.11
   H2O + D-fructofuranose 1,6-bisphosphate(4-) <=> beta-D-fructofuranose 6-phosphate(2-) + phosphate  (intracellular)
   Genes: Tbis_3072 or Tbis_1326 or MetaCyc_GHSI_3122_MONOMER

4. (S)-malate:NAD+ oxidoreductase, EC 1.1.1.299, 1.1.1.37, 1.1.1.38
   H(+) + NADH(2-) + oxaloacetate <=> NAD(+) + (S)-malate  (intracellular)
   Genes: Tbis_2659

5. 3-Phospho-D-glycerate:NAD+ 2-oxidoreductase, EC 1.1.1.95
   H(+) + NADH(2-) + 3-phospho-hydroxypyruvate <=> 3-phospho-D-glycerate + NAD(+)  (intracellular)
   Genes: Tbis_1582 or Tbis_2435 or Tbis_2814 or MetaCyc_GHSI_2861_MONOMER

6. 2-Phospho-D-glycerate 2,3-phosphomutase, EC 5.4.2.1, 5.4.2.4
   3-phospho-D-glycerate <=> 2-phospho-D-glycerate  (intracellular)
   Genes: Tbis_0496 or Tbis_1936 or Tbis_2451 or MetaCyc_GHSI_275_MONOMER or MetaCyc_GHSI_1961_MONOMER or MetaCyc_GHSI_2345_MONOMER or MetaCyc_GHSI_2488_MONOMER

7. 2-phospho-D-glycerate hydro-lyase (phosphoenolpyruvate-forming), EC 4.2.1.11
   H2O + phosphoenolpyruvate <=> 2-phospho-D-glycerate  (intracellular)
   Genes: Tbis_3132 or MetaCyc_GHSI_3183_MONOMER

8. S-(hydroxymethyl)glutathione dehydrogenase, EC 1.-.-.-, 1.1.1.284
   H(+) + NADH(2-) + S-formylglutathionate(1-) <=> S-(hydroxymethyl)glutathione(1-) + NAD(+)  (intracellular)
   Genes: Tbis_2878

9. Methane,NADH:oxygen oxidoreductase (hydroxylating), EC 1.14.13.25
   H(+) + NADH(2-) + dioxygen + methane <=> methanol + H2O + NAD(+)  (intracellular)
   Genes: Tbis_0140

10. methanol:NAD+ oxidoreductase, EC 1.1.1.244
   H(+) + NADH(2-) + formaldehyde <=> methanol + NAD(+)  (intracellular)
   Genes: Tbis_0236

11. Methanol:oxygen oxidereductase, EC 1.1.3.13
   hydrogen peroxide + formaldehyde <=> methanol + dioxygen  (intracellular)
   Genes: Tbis_0236

12. methanol:ferricytochrome-c oxidoreductase, EC 1.1.2.7
   2 H(+) + 2 ferrocytochrome c + formaldehyde <=> methanol + 2 ferricytochrome c  (intracellular)
   Genes: Tbis_0236

13. 3-Phosphoserine:2-oxoglutarate aminotransferase, EC 2.6.1.52
   2-oxoglutarate + O-phospho-L-serine <=> 3-phospho-hydroxypyruvate + L-glutamate  (intracellular)
   Genes: Tbis_0519 or MetaCyc_GHSI_533_MONOMER

14. L-glutamate:coenzyme F420-0 ligase (GDP-forming), EC 6.3.2.31
   H(+) + F420-0(2-) + GTP + L-glutamate <=> H(+) + coenzyme F420-1(3-) + GDP(2-) + phosphate  (intracellular)
   Genes: Tbis_0748

15. L-glutamate:coenzyme F420-1 ligase (GDP-forming), EC 6.3.2.34
   H(+) + coenzyme F420-1(3-) + GTP + L-glutamate <=> H(+) + GDP(2-) + coenzyme gamma-F420-2(4-) + phosphate  (intracellular)
   Genes: Tbis_0748

16. O-phospho-L-serine phosphohydrolase, EC 3.1.3.2, 3.1.3.26, 3.1.3.3, 3.1.3.8
   H2O + O-phospho-L-serine <=> L-serine + phosphate  (intracellular)
   Genes: Tbis_0225 or MetaCyc_GHSI_232_MONOMER

17. 5,10-Methylenetetrahydrofolate:glycine hydroxymethyltransferase, EC 2.1.2.1
   (6R)-5,10-methylenetetrahydrofolate + H2O + glycine <=> L-serine + (6S)-5,6,7,8-tetrahydrofolate  (intracellular)
   Genes: Tbis_2242 or Tbis_0961 or MetaCyc_GHSI_2275_MONOMER

18. 5,10-methylenetetrahydromethanopterin:glycine hydroxymethyltransferase, EC 2.1.2.-, 2.1.2.1
   H2O + glycine + 5,10-methylenetetrahydromethanopterin(3-) <=> L-serine + 5,6,7,8-tetrahydromethanopterin(3-)  (intracellular)
   Genes: Tbis_2242

19. carbon monoxide dehydrogenase/acetyl-CoA synthase (CODH/ACS), EC 1.2.7.4, 1.2.99.2, 2.1.1.245, 2.3.1.-, 2.3.1.169
   H(+) + acetyl-CoA(4-) + 5,6,7,8-tetrahydromethanopterin(3-) <=> CoA + 5-methyl-5,6,7,8-tetrahydromethanopterin + carbon monoxide(1+)  (intracellular)
   Genes: Tbis_0643 or Tbis_0645 or Tbis_1335 or Tbis_2229 or Tbis_2230

20. carbon-monoxide,water:ferredoxin oxidoreductase, EC 1.2.7.4
   CO(2) + reduced ferredoxin <=> oxidized ferredoxin + H2O + carbon monoxide(1+)  (intracellular)
   Genes: Tbis_0643 or Tbis_0645 or Tbis_1335 or Tbis_2229 or Tbis_2230

21. pyruvate:ferredoxin 2-oxidoreductase (CoA-acetylating), EC 1.2.7.-, 1.2.7.1
   H(+) + CO(2) + reduced ferredoxin + acetyl-CoA(4-) <=> CoA + oxidized ferredoxin + pyruvate  (intracellular)
   Genes: Tbis_0689 or Tbis_1270 or Tbis_1577 or Tbis_1749 or Tbis_1750 or Tbis_2360 or Tbis_3330 or Tbis_3331 or Tbis_3332

22. ATP:pyruvate,water phosphotransferase, EC 2.7.9.2
   H2O + pyruvate + ATP <=> 2 H(+) + AMP + phosphoenolpyruvate + phosphate  (intracellular)
   Genes: Tbis_2573 or Tbis_1461

23. phosphate:oxaloacetate carboxy-lyase (adding phosphate;phosphoenolpyruvate-forming), EC 4.1.1.31
   H(+) + oxaloacetate + phosphate <=> CO(2) + H2O + phosphoenolpyruvate  (intracellular)
   Genes: Tbis_0701 or Tbis_3094

24. formate:NADP+ oxidoreductase, EC 1.2.1.2, 1.2.1.43
   formate + NADP(+) <=> CO(2) + NADPH  (intracellular)

25. L-Serine:glyoxylate aminotransferase, EC 2.6.1.45
   L-serine + glyoxylate <=> glycine + 3-hydroxypyruvate  (intracellular)
   Genes: Tbis_2242

26. acetyl-CoA:phosphate acetyltransferase, EC 2.3.1.8
   CoA + acetyl phosphate(2-) <=> acetyl-CoA(4-) + phosphate  (intracellular)
   Genes: Tbis_1220 or MetaCyc_GHSI_1243_MONOMER

27. Acetate:CoA ligase (AMP-forming), EC 6.2.1.1
   diphosphate(3-) + AMP + acetyl-CoA(4-) <=> CoA + acetate + ATP  (intracellular)
   Genes: Tbis_0211 or Tbis_1619 or MetaCyc_GHSI_218_MONOMER

28. ATP:acetate phosphotransferase, EC 2.7.2.1, 2.7.2.15
   acetyl phosphate(2-) + ADP <=> acetate + ATP  (intracellular)
   Genes: Tbis_1221 or MetaCyc_GHSI_1244_MONOMER

29. (2S)-lactyl-2-diphospho-5'-guanosine:7,8-didemethyl-8-hydroxy-5-deazariboflavin lactylphosphotransferase, EC 2.7.8.28
   H(+) + GMP(3-) + F420-0(2-) <=> 7,8-didemethyl-8-hydroxy-5-deazariboflavin + L-lactyl-2-diphospho-5'-guanosine  (intracellular)
   Genes: Tbis_0749

30. GTP:2-phospho-L-lactate guanylyltransferase, EC 2.7.7.68
   H(+) + (2S)-2-phospholactate + GTP <=> diphosphate(3-) + L-lactyl-2-diphospho-5'-guanosine  (intracellular)
   Genes: Tbis_2795